CAG-269_sp904384245 (ParkinsonLab/Chicken_microbiome), a genome-scale metabolic model of an organism or community that the file does not name: subsystems with one or two reactions (part 2 of 2)

lactose and galactose degradation I
1. D-tagatose 1,6-bisphosphate D-glyceraldehyde-3-phosphate-lyase (glycerone-phosphate-forming), EC 4.1.2.40
   D-Tagatose 1,6-biphosphate <=> Glycerone-phosphate + Glyceraldehyde3-phosphate  (cytosol)
   Genes: k141_95_3378_4313

N-acetyl-D-galactosamine degradation
1. D-tagatose 1,6-bisphosphate D-glyceraldehyde-3-phosphate-lyase (glycerone-phosphate-forming), EC 4.1.2.40
   D-Tagatose 1,6-biphosphate <=> Glycerone-phosphate + Glyceraldehyde3-phosphate  (cytosol)
   Genes: k141_95_3378_4313

D-galactosamine and N-acetyl-D-galactosamine degradation
1. D-tagatose 1,6-bisphosphate D-glyceraldehyde-3-phosphate-lyase (glycerone-phosphate-forming), EC 4.1.2.40
   D-Tagatose 1,6-biphosphate <=> Glycerone-phosphate + Glyceraldehyde3-phosphate  (cytosol)
   Genes: k141_95_3378_4313

D-tagatose degradation
1. D-tagatose 1,6-bisphosphate D-glyceraldehyde-3-phosphate-lyase (glycerone-phosphate-forming), EC 4.1.2.40
   D-Tagatose 1,6-biphosphate <=> Glycerone-phosphate + Glyceraldehyde3-phosphate  (cytosol)
   Genes: k141_95_3378_4313

guanosine ribonucleotides de novo biosynthesis
1. IMP:NAD+ oxidoreductase, EC 1.1.1.205, 1.2.1.14
   H2O + NAD + IMP <=> H+ + NADH + XMP  (cytosol)
   Genes: k141_257_4797_6284
2. 6-thioinosine 5'-monophosphate:NAD+ oxidoreductase, EC 1.1.1.205, 1.2.1.14
   H2O + NAD + 6-Thioinosine 5'-monophosphate <=> H+ + NADH + 6-Thioxanthine 5'-monophosphate  (cytosol)
   Genes: k141_257_4797_6284

pyruvate fermentation to butanol II (engineered)
1. butanal:NAD+ oxidoreductase (CoA-acylating), EC 1.2.1.57
   NAD + CoA + Butanal <=> H+ + NADH + Butyryl-CoA  (cytosol)
   Genes: k141_367_6241_3635
2. butanal:NADP+ oxidoreductase (CoA-acylating), EC 1.2.1.57
   CoA + NADP + Butanal <=> H+ + NADPH + Butyryl-CoA  (cytosol)
   Genes: k141_367_6241_3635

N10-formyl-tetrahydrofolate biosynthesis
1. 5,10-methylenetetrahydrofolate:NADP+ oxidoreductase, EC 1.5.1.5
   NADP + 5-10-Methylenetetrahydrofolate <=> NADPH + 5-10-Methenyltetrahydrofolate  (cytosol)
   Genes: k141_211_9304_8474
2. 5,10-Methenyltetrahydrofolate 5-hydrolase(decyclizing), EC 3.5.4.9
   H2O + 5-10-Methenyltetrahydrofolate <=> H+ + 10-Formyltetrahydrofolate  (cytosol)
   Genes: k141_211_9304_8474

formaldehyde oxidation VII (THF pathway)
1. 5,10-methylenetetrahydrofolate:NADP+ oxidoreductase, EC 1.5.1.5
   NADP + 5-10-Methylenetetrahydrofolate <=> NADPH + 5-10-Methenyltetrahydrofolate  (cytosol)
   Genes: k141_211_9304_8474
2. 5,10-Methenyltetrahydrofolate 5-hydrolase(decyclizing), EC 3.5.4.9
   H2O + 5-10-Methenyltetrahydrofolate <=> H+ + 10-Formyltetrahydrofolate  (cytosol)
   Genes: k141_211_9304_8474

adenine and adenosine salvage II
1. Adenosine ribohydrolase, EC 3.2.2.1
   H2O + Adenosine => D-Ribose + Adenine  (cytosol)
   Genes: k141_343_3919_5343
2. Adenosine ribohydrolase, EC 3.2.2.1
   H2O + Adenosine <=> Adenine + beta-D-Ribofuranose  (cytosol)
   Genes: k141_343_3919_5343

D-arabinose degradation I
1. (S)-lactaldehyde:NAD+ oxidoreductase, EC 1.2.1.22
   H2O + NAD + L-Lactaldehyde => 2 H+ + NADH + L-Lactate  (cytosol)
   Genes: k141_343_4_1167

aminopropanol phosphate biosynthesis II
1. L-Threonine:NAD+ oxidoreductase, EC 1.1.1.103
   NAD + L-Threonine => H+ + NADH + L-2-Amino-acetoacetate  (cytosol)
   Genes: k141_343_2050_3198 or k141_367_6241_3635

L-threonine degradation III (to methylglyoxal)
1. L-Threonine:NAD+ oxidoreductase, EC 1.1.1.103
   NAD + L-Threonine => H+ + NADH + L-2-Amino-acetoacetate  (cytosol)
   Genes: k141_343_2050_3198 or k141_367_6241_3635

L-threonine degradation II
1. L-Threonine:NAD+ oxidoreductase, EC 1.1.1.103
   NAD + L-Threonine => H+ + NADH + L-2-Amino-acetoacetate  (cytosol)
   Genes: k141_343_2050_3198 or k141_367_6241_3635

photorespiration II
1. 2-Phospho-D-glycerate 2,3-phosphomutase, EC 5.4.2.12
   2-Phospho-D-glycerate <=> 3-Phosphoglycerate  (cytosol)
   Genes: k141_177_3197_4723

purine deoxyribonucleosides salvage
1. ATP:dAMP phosphotransferase, EC 2.7.4.3
   H+ + ATP + dAMP <=> ADP + dADP  (cytosol)
   Genes: k141_236_549_1181

myo-inositol degradation I
1. 2-Deoxy-5-keto-D-gluconic acid 6-phosphate Dihydroxyacetone phosphate-lyase, EC 4.1.2.29
   DKHP <=> Glycerone-phosphate + 3-Oxopropanoate  (cytosol)
   Genes: k141_95_3378_4313

tetrahydrofolate salvage from 5,10-methenyltetrahydrofolate
1. 5,10-Methenyltetrahydrofolate 5-hydrolase(decyclizing), EC 3.5.4.9
   H2O + 5-10-Methenyltetrahydrofolate <=> H+ + 10-Formyltetrahydrofolate  (cytosol)
   Genes: k141_211_9304_8474

geranyl diphosphate biosynthesis
1. Dimethylallyl-diphosphate:isopentenyl-diphosphate, EC 2.5.1.1
   Isopentenyldiphosphate + DMAPP <=> PPi + H+ + Geranyldiphosphate  (cytosol)
   Genes: k141_253_2076_1201

trans, trans-farnesyl diphosphate biosynthesis
1. Dimethylallyl-diphosphate:isopentenyl-diphosphate, EC 2.5.1.1
   Isopentenyldiphosphate + DMAPP <=> PPi + H+ + Geranyldiphosphate  (cytosol)
   Genes: k141_253_2076_1201
2. Geranyl-diphosphate:isopentenyl-diphosphate geranyltrans-transferase, EC 2.5.1.10
   Isopentenyldiphosphate + Geranyldiphosphate => PPi + H+ + Farnesyldiphosphate  (cytosol)
   Genes: k141_253_2085_1294

mono-trans, poly-cis decaprenyl phosphate biosynthesis
1. Dimethylallyl-diphosphate:isopentenyl-diphosphate, EC 2.5.1.1
   Isopentenyldiphosphate + DMAPP <=> PPi + H+ + Geranyldiphosphate  (cytosol)
   Genes: k141_253_2076_1201
2. (2Z,6E)-farnesyl-diphosphate:isopentenyl-diphosphate farnesylcistransferase (adding 7 isopentenyl units), EC 2.5.1.86
   7 Isopentenyldiphosphate + (2Z,6E)-Farnesyl diphosphate => 7 PPi + 9 H+ + (2Z,6Z,10Z,14Z,18Z,22Z,26Z,30Z,34E)-Decaprenyl diphosphate  (cytosol)
   Genes: k141_253_1143_418

bisabolene biosynthesis (engineered)
1. Dimethylallyl-diphosphate:isopentenyl-diphosphate, EC 2.5.1.1
   Isopentenyldiphosphate + DMAPP <=> PPi + H+ + Geranyldiphosphate  (cytosol)
   Genes: k141_253_2076_1201
2. Geranyl-diphosphate:isopentenyl-diphosphate geranyltrans-transferase, EC 2.5.1.10
   Isopentenyldiphosphate + Geranyldiphosphate => PPi + H+ + Farnesyldiphosphate  (cytosol)
   Genes: k141_253_2085_1294

pyridoxal 5'-phosphate biosynthesis I
1. D-erythrose 4-phosphate:NAD+ oxidoreductase, EC 1.2.1.72
   H2O + NAD + D-Erythrose4-phosphate <=> 2 H+ + NADH + 4-Phosphoerythronate  (cytosol)
   Genes: k141_153_6769_7767
2. 1-Deoxy-D-xylulose-5-phosphate pyruvate-lyase (carboxylating), EC 2.2.1.7, 4.1.3.37
   H+ + Pyruvate + Glyceraldehyde3-phosphate => CO2 + 1-deoxy-D-xylulose5-phosphate  (cytosol)
   Genes: k141_90_6201_4363

pyrimidine ribonucleosides degradation
1. Uridine:phosphate alpha-D-ribosyltransferase, EC 2.4.2.2, 2.4.2.3
   Phosphate + Uridine <=> Uracil + Ribose 1-phosphate  (cytosol)
   Genes: k141_368_8891_10186
2. 5-fluorouridine:phosphate alpha-D-ribosyltransferase, EC 2.4.2.2, 2.4.2.3
   Ribose 1-phosphate + 5-FU <=> Phosphate + 5-Fluorouridine  (cytosol)
   Genes: k141_368_8891_10186

geranylgeranyl diphosphate biosynthesis
1. trans,trans-Farnesyl-diphosphate:isopentenyl-diphosphate farnesyltranstransferase, EC 2.5.1.29
   Isopentenyldiphosphate + Farnesyldiphosphate => PPi + H+ + Geranylgeranyl diphosphate  (cytosol)
   Genes: k141_253_2076_1201

dTDP-L-rhamnose biosynthesis
1. dTTP:alpha-D-glucose-1-phosphate thymidylyltransferase, EC 2.7.7.24
   Glucose-1-phosphate + TTP <=> PPi + dTDPglucose  (cytosol)
   Genes: k141_314_1634_2506
2. dTDPglucose 4,6-hydro-lyase, EC 4.2.1.46
   dTDPglucose => H2O + dTDP-4-oxo-6-deoxy-D-glucose  (cytosol)
   Genes: k141_269_5_955

dTDP-D-forosamine biosynthesis
1. dTTP:alpha-D-glucose-1-phosphate thymidylyltransferase, EC 2.7.7.24
   Glucose-1-phosphate + TTP <=> PPi + dTDPglucose  (cytosol)
   Genes: k141_314_1634_2506
2. dTDPglucose 4,6-hydro-lyase, EC 4.2.1.46
   dTDPglucose => H2O + dTDP-4-oxo-6-deoxy-D-glucose  (cytosol)
   Genes: k141_269_5_955

dTDP-D-desosamine biosynthesis
1. dTTP:alpha-D-glucose-1-phosphate thymidylyltransferase, EC 2.7.7.24
   Glucose-1-phosphate + TTP <=> PPi + dTDPglucose  (cytosol)
   Genes: k141_314_1634_2506
2. dTDPglucose 4,6-hydro-lyase, EC 4.2.1.46
   dTDPglucose => H2O + dTDP-4-oxo-6-deoxy-D-glucose  (cytosol)
   Genes: k141_269_5_955

dTDP-3-acetamido-alpha-D-fucose biosynthesis
1. dTTP:alpha-D-glucose-1-phosphate thymidylyltransferase, EC 2.7.7.24
   Glucose-1-phosphate + TTP <=> PPi + dTDPglucose  (cytosol)
   Genes: k141_314_1634_2506
2. dTDPglucose 4,6-hydro-lyase, EC 4.2.1.46
   dTDPglucose => H2O + dTDP-4-oxo-6-deoxy-D-glucose  (cytosol)
   Genes: k141_269_5_955

dTDP-D-olivose, dTDP-D-oliose and dTDP-D-mycarose biosynthesis
1. dTTP:alpha-D-glucose-1-phosphate thymidylyltransferase, EC 2.7.7.24
   Glucose-1-phosphate + TTP <=> PPi + dTDPglucose  (cytosol)
   Genes: k141_314_1634_2506
2. dTDPglucose 4,6-hydro-lyase, EC 4.2.1.46
   dTDPglucose => H2O + dTDP-4-oxo-6-deoxy-D-glucose  (cytosol)
   Genes: k141_269_5_955

dTDP-L-olivose biosynthesis
1. dTTP:alpha-D-glucose-1-phosphate thymidylyltransferase, EC 2.7.7.24
   Glucose-1-phosphate + TTP <=> PPi + dTDPglucose  (cytosol)
   Genes: k141_314_1634_2506
2. dTDPglucose 4,6-hydro-lyase, EC 4.2.1.46
   dTDPglucose => H2O + dTDP-4-oxo-6-deoxy-D-glucose  (cytosol)
   Genes: k141_269_5_955

dTDP-L-mycarose biosynthesis
1. dTTP:alpha-D-glucose-1-phosphate thymidylyltransferase, EC 2.7.7.24
   Glucose-1-phosphate + TTP <=> PPi + dTDPglucose  (cytosol)
   Genes: k141_314_1634_2506
2. dTDPglucose 4,6-hydro-lyase, EC 4.2.1.46
   dTDPglucose => H2O + dTDP-4-oxo-6-deoxy-D-glucose  (cytosol)
   Genes: k141_269_5_955

dTDP-L-megosamine biosynthesis
1. dTTP:alpha-D-glucose-1-phosphate thymidylyltransferase, EC 2.7.7.24
   Glucose-1-phosphate + TTP <=> PPi + dTDPglucose  (cytosol)
   Genes: k141_314_1634_2506
2. dTDPglucose 4,6-hydro-lyase, EC 4.2.1.46
   dTDPglucose => H2O + dTDP-4-oxo-6-deoxy-D-glucose  (cytosol)
   Genes: k141_269_5_955

dTDP-4-O-demethyl-beta-L-noviose biosynthesis
1. dTTP:alpha-D-glucose-1-phosphate thymidylyltransferase, EC 2.7.7.24
   Glucose-1-phosphate + TTP <=> PPi + dTDPglucose  (cytosol)
   Genes: k141_314_1634_2506
2. dTDPglucose 4,6-hydro-lyase, EC 4.2.1.46
   dTDPglucose => H2O + dTDP-4-oxo-6-deoxy-D-glucose  (cytosol)
   Genes: k141_269_5_955

dTDP-D-beta-fucofuranose biosynthesis
1. dTTP:alpha-D-glucose-1-phosphate thymidylyltransferase, EC 2.7.7.24
   Glucose-1-phosphate + TTP <=> PPi + dTDPglucose  (cytosol)
   Genes: k141_314_1634_2506
2. dTDPglucose 4,6-hydro-lyase, EC 4.2.1.46
   dTDPglucose => H2O + dTDP-4-oxo-6-deoxy-D-glucose  (cytosol)
   Genes: k141_269_5_955

dTDP-N-acetylthomosamine biosynthesis
1. dTTP:alpha-D-glucose-1-phosphate thymidylyltransferase, EC 2.7.7.24
   Glucose-1-phosphate + TTP <=> PPi + dTDPglucose  (cytosol)
   Genes: k141_314_1634_2506
2. dTDPglucose 4,6-hydro-lyase, EC 4.2.1.46
   dTDPglucose => H2O + dTDP-4-oxo-6-deoxy-D-glucose  (cytosol)
   Genes: k141_269_5_955

dTDP-N-acetylviosamine biosynthesis
1. dTTP:alpha-D-glucose-1-phosphate thymidylyltransferase, EC 2.7.7.24
   Glucose-1-phosphate + TTP <=> PPi + dTDPglucose  (cytosol)
   Genes: k141_314_1634_2506
2. dTDPglucose 4,6-hydro-lyase, EC 4.2.1.46
   dTDPglucose => H2O + dTDP-4-oxo-6-deoxy-D-glucose  (cytosol)
   Genes: k141_269_5_955

dTDP-3-acetamido-3,6-dideoxy-alpha-D-glucose biosynthesis
1. dTTP:alpha-D-glucose-1-phosphate thymidylyltransferase, EC 2.7.7.24
   Glucose-1-phosphate + TTP <=> PPi + dTDPglucose  (cytosol)
   Genes: k141_314_1634_2506
2. dTDPglucose 4,6-hydro-lyase, EC 4.2.1.46
   dTDPglucose => H2O + dTDP-4-oxo-6-deoxy-D-glucose  (cytosol)
   Genes: k141_269_5_955

dTDP-6-deoxy-alpha-D-allose biosynthesis
1. dTTP:alpha-D-glucose-1-phosphate thymidylyltransferase, EC 2.7.7.24
   Glucose-1-phosphate + TTP <=> PPi + dTDPglucose  (cytosol)
   Genes: k141_314_1634_2506
2. dTDPglucose 4,6-hydro-lyase, EC 4.2.1.46
   dTDPglucose => H2O + dTDP-4-oxo-6-deoxy-D-glucose  (cytosol)
   Genes: k141_269_5_955

dTDP-alpha-D-mycaminose biosynthesis
1. dTTP:alpha-D-glucose-1-phosphate thymidylyltransferase, EC 2.7.7.24
   Glucose-1-phosphate + TTP <=> PPi + dTDPglucose  (cytosol)
   Genes: k141_314_1634_2506
2. dTDPglucose 4,6-hydro-lyase, EC 4.2.1.46
   dTDPglucose => H2O + dTDP-4-oxo-6-deoxy-D-glucose  (cytosol)
   Genes: k141_269_5_955

dTDP-beta-L-4-epi-vancosamine biosynthesis
1. dTTP:alpha-D-glucose-1-phosphate thymidylyltransferase, EC 2.7.7.24
   Glucose-1-phosphate + TTP <=> PPi + dTDPglucose  (cytosol)
   Genes: k141_314_1634_2506
2. dTDPglucose 4,6-hydro-lyase, EC 4.2.1.46
   dTDPglucose => H2O + dTDP-4-oxo-6-deoxy-D-glucose  (cytosol)
   Genes: k141_269_5_955

dTDP-beta-L-digitoxose biosynthesis
1. dTTP:alpha-D-glucose-1-phosphate thymidylyltransferase, EC 2.7.7.24
   Glucose-1-phosphate + TTP <=> PPi + dTDPglucose  (cytosol)
   Genes: k141_314_1634_2506
2. dTDPglucose 4,6-hydro-lyase, EC 4.2.1.46
   dTDPglucose => H2O + dTDP-4-oxo-6-deoxy-D-glucose  (cytosol)
   Genes: k141_269_5_955

dTDP-D-ravidosamine and dTDP-4-acetyl-D-ravidosamine biosynthesis
1. dTTP:alpha-D-glucose-1-phosphate thymidylyltransferase, EC 2.7.7.24
   Glucose-1-phosphate + TTP <=> PPi + dTDPglucose  (cytosol)
   Genes: k141_314_1634_2506
2. dTDPglucose 4,6-hydro-lyase, EC 4.2.1.46
   dTDPglucose => H2O + dTDP-4-oxo-6-deoxy-D-glucose  (cytosol)
   Genes: k141_269_5_955

dTDP-L-daunosamine biosynthesis
1. dTTP:alpha-D-glucose-1-phosphate thymidylyltransferase, EC 2.7.7.24
   Glucose-1-phosphate + TTP <=> PPi + dTDPglucose  (cytosol)
   Genes: k141_314_1634_2506
2. dTDPglucose 4,6-hydro-lyase, EC 4.2.1.46
   dTDPglucose => H2O + dTDP-4-oxo-6-deoxy-D-glucose  (cytosol)
   Genes: k141_269_5_955

dTDP-sibirosamine biosynthesis
1. dTTP:alpha-D-glucose-1-phosphate thymidylyltransferase, EC 2.7.7.24
   Glucose-1-phosphate + TTP <=> PPi + dTDPglucose  (cytosol)
   Genes: k141_314_1634_2506
2. dTDPglucose 4,6-hydro-lyase, EC 4.2.1.46
   dTDPglucose => H2O + dTDP-4-oxo-6-deoxy-D-glucose  (cytosol)
   Genes: k141_269_5_955

L-valine degradation II
1. Propane-1,3-diol:NAD+ 1-oxidoreductase, EC 1.1.1.202
   H+ + NADH + Propanal <=> NAD + Optal  (cytosol)
   Genes: k141_343_2050_3198 or k141_367_6241_3635

pyruvate fermentation to ethanol II
1. Propane-1,3-diol:NAD+ 1-oxidoreductase, EC 1.1.1.202
   H+ + NADH + Propanal <=> NAD + Optal  (cytosol)
   Genes: k141_343_2050_3198 or k141_367_6241_3635

glycerol degradation III
1. Propane-1,3-diol:NAD+ 1-oxidoreductase, EC 1.1.1.202
   H+ + NADH + Propanal <=> NAD + Optal  (cytosol)
   Genes: k141_343_2050_3198 or k141_367_6241_3635
2. propane-1,3-diol:NAD+ 1-oxidoreductase, EC 1.1.1.202
   NAD + 1,3-Propanediol <=> H+ + NADH + 3-Hydroxypropanal  (cytosol)
   Genes: k141_343_2050_3198

3-methylbutanol biosynthesis (engineered)
1. Propane-1,3-diol:NAD+ 1-oxidoreductase, EC 1.1.1.202
   H+ + NADH + Propanal <=> NAD + Optal  (cytosol)
   Genes: k141_343_2050_3198 or k141_367_6241_3635

pyruvate fermentation to isobutanol (engineered)
1. Propane-1,3-diol:NAD+ 1-oxidoreductase, EC 1.1.1.202
   H+ + NADH + Propanal <=> NAD + Optal  (cytosol)
   Genes: k141_343_2050_3198 or k141_367_6241_3635

butanol and isobutanol biosynthesis (engineered)
1. Propane-1,3-diol:NAD+ 1-oxidoreductase, EC 1.1.1.202
   H+ + NADH + Propanal <=> NAD + Optal  (cytosol)
   Genes: k141_343_2050_3198 or k141_367_6241_3635

L-lysine degradation IV
1. glutarate-semialdehyde:NAD+ oxidoreductase, EC 1.2.1.20
   H2O + NAD + 5-Oxopentanoate <=> 2 H+ + NADH + Glutarate  (cytosol)
   Genes: k141_343_4_1167

phenylethylamine degradation I
1. Phenylacetaldehyde:NAD+ oxidoreductase, EC 1.2.1.5
   H2O + NAD + alpha-Tolualdehyde <=> H+ + NADH + PACT  (cytosol)
   Genes: k141_343_1_1158

L-phenylalanine degradation II (anaerobic)
1. Phenylacetaldehyde:NAD+ oxidoreductase, EC 1.2.1.5
   H2O + NAD + alpha-Tolualdehyde <=> H+ + NADH + PACT  (cytosol)
   Genes: k141_343_1_1158

phenylethylamine degradation II
1. Phenylacetaldehyde:NAD+ oxidoreductase, EC 1.2.1.5
   H2O + NAD + alpha-Tolualdehyde <=> H+ + NADH + PACT  (cytosol)
   Genes: k141_343_1_1158

styrene degradation
1. Phenylacetaldehyde:NAD+ oxidoreductase, EC 1.2.1.5
   H2O + NAD + alpha-Tolualdehyde <=> H+ + NADH + PACT  (cytosol)
   Genes: k141_343_1_1158

phenylethanol degradation
1. Phenylacetaldehyde:NAD+ oxidoreductase, EC 1.2.1.5
   H2O + NAD + alpha-Tolualdehyde <=> H+ + NADH + PACT  (cytosol)
   Genes: k141_343_1_1158

glycine betaine biosynthesis I (Gram-negative bacteria)
1. p-cumic alcohol:NAD+ oxidoreductase, EC 1.2.1.8
   H2O + NAD + Betaine aldehyde => 2 H+ + NADH + BET  (cytosol)
   Genes: k141_343_1_1158
2. p-Cumic alcohol:NADP+ oxidoreductase, EC 1.2.1.8
   H2O + NADP + Betaine aldehyde <=> 2 H+ + NADPH + BET  (cytosol)
   Genes: k141_343_1_1158

choline degradation I
1. p-cumic alcohol:NAD+ oxidoreductase, EC 1.2.1.8
   H2O + NAD + Betaine aldehyde => 2 H+ + NADH + BET  (cytosol)
   Genes: k141_343_1_1158
2. p-Cumic alcohol:NADP+ oxidoreductase, EC 1.2.1.8
   H2O + NADP + Betaine aldehyde <=> 2 H+ + NADPH + BET  (cytosol)
   Genes: k141_343_1_1158

glycine betaine biosynthesis II (Gram-positive bacteria)
1. p-cumic alcohol:NAD+ oxidoreductase, EC 1.2.1.8
   H2O + NAD + Betaine aldehyde => 2 H+ + NADH + BET  (cytosol)
   Genes: k141_343_1_1158
2. p-Cumic alcohol:NADP+ oxidoreductase, EC 1.2.1.8
   H2O + NADP + Betaine aldehyde <=> 2 H+ + NADPH + BET  (cytosol)
   Genes: k141_343_1_1158

4-nitrotoluene degradation I
1. 4-Hydroxyphenylacetaldehyde:NAD+ oxidoreductase, EC 1.2.1.5
   H2O + NAD + 4-Hydroxyphenylacetaldehyde <=> 2 H+ + NADH + 4-Hydroxyphenylacetate  (cytosol)
   Genes: k141_343_1_1158
2. 3,4-Dihydroxyphenylacetaldehyde:NAD+ oxidoreductase, EC 1.2.1.3, 1.1.1.70
   H2O + NAD + Protocatechuatealdehyde <=> 2 H+ + NADH + Homoprotocatechuate  (cytosol)
   Genes: k141_343_1_1158 or k141_367_6241_3635

p-cymene degradation to p-cumate
1. 4-Hydroxyphenylacetaldehyde:NAD+ oxidoreductase, EC 1.2.1.5
   H2O + NAD + 4-Hydroxyphenylacetaldehyde <=> 2 H+ + NADH + 4-Hydroxyphenylacetate  (cytosol)
   Genes: k141_343_1_1158
2. 3,4-Dihydroxyphenylacetaldehyde:NAD+ oxidoreductase, EC 1.2.1.3, 1.1.1.70
   H2O + NAD + Protocatechuatealdehyde <=> 2 H+ + NADH + Homoprotocatechuate  (cytosol)
   Genes: k141_343_1_1158 or k141_367_6241_3635

(-)-dehydrodiconiferyl alcohol degradation
1. 4-Hydroxyphenylacetaldehyde:NAD+ oxidoreductase, EC 1.2.1.5
   H2O + NAD + 4-Hydroxyphenylacetaldehyde <=> 2 H+ + NADH + 4-Hydroxyphenylacetate  (cytosol)
   Genes: k141_343_1_1158
2. 3,4-Dihydroxyphenylacetaldehyde:NAD+ oxidoreductase, EC 1.2.1.3, 1.1.1.70
   H2O + NAD + Protocatechuatealdehyde <=> 2 H+ + NADH + Homoprotocatechuate  (cytosol)
   Genes: k141_343_1_1158 or k141_367_6241_3635

TYR-DEG-4HPAC
1. 4-Hydroxyphenylacetaldehyde:NAD+ oxidoreductase, EC 1.2.1.5
   H2O + NAD + 4-Hydroxyphenylacetaldehyde <=> 2 H+ + NADH + 4-Hydroxyphenylacetate  (cytosol)
   Genes: k141_343_1_1158

catechol degradation to 2-hydroxypentadienoate II
1. 2-Hydroxymuconate semialdehyde:NAD+ 6-oxidoreductase, EC 1.2.1.85
   H2O + NAD + 2-Hydroxymuconic semialdehyde <=> 2 H+ + NADH + 2-Hydroxymuconate  (cytosol)
   Genes: k141_343_1_1161

protocatechuate degradation III (para-cleavage pathway)
1. 2-Hydroxymuconate semialdehyde:NAD+ 6-oxidoreductase, EC 1.2.1.85
   H2O + NAD + 2-Hydroxymuconic semialdehyde <=> 2 H+ + NADH + 2-Hydroxymuconate  (cytosol)
   Genes: k141_343_1_1161

4-amino-3-hydroxybenzoate degradation
1. 2-Hydroxymuconate semialdehyde:NAD+ 6-oxidoreductase, EC 1.2.1.85
   H2O + NAD + 2-Hydroxymuconic semialdehyde <=> 2 H+ + NADH + 2-Hydroxymuconate  (cytosol)
   Genes: k141_343_1_1161

2,3-dihydroxybenzoate degradation
1. 2-Hydroxymuconate semialdehyde:NAD+ 6-oxidoreductase, EC 1.2.1.85
   H2O + NAD + 2-Hydroxymuconic semialdehyde <=> 2 H+ + NADH + 2-Hydroxymuconate  (cytosol)
   Genes: k141_343_1_1161

L-arginine degradation VIII (arginine oxidase pathway)
1. 4-Guanidinobutanal:NAD+ 1-oxidoreductase, EC 1.2.1.54
   H2O + NAD + 4-Guanidinobutanal <=> 2 H+ + NADH + 4-Guanidinobutanoate  (cytosol)
   Genes: k141_343_4_1167

L-arginine degradation IX (arginine:pyruvate transaminase pathway)
1. 4-Guanidinobutanal:NAD+ 1-oxidoreductase, EC 1.2.1.54
   H2O + NAD + 4-Guanidinobutanal <=> 2 H+ + NADH + 4-Guanidinobutanoate  (cytosol)
   Genes: k141_343_4_1167

4-nitrotoluene degradation II
1. 2-Aminomuconate semialdehyde:NAD+ 6-oxidoreductase, EC 1.2.1.32
   H2O + NAD + 2-Aminomuconate semialdehyde <=> 3 H+ + NADH + o-Aminomuconate  (cytosol)
2. 2-hydroxy-5-methyl-cis,cis-muconic semialdehyde:NAD+ 6-oxidoreductase, EC 1.2.1.32
   H2O + NAD + 2-Hydroxy-5-methyl-cis,cis-muconic semialdehyde <=> 2 H+ + NADH + 2-Hydroxy-5-methyl-cis,cis-muconate  (cytosol)

4-chloronitrobenzene degradation
1. 2-Aminomuconate semialdehyde:NAD+ 6-oxidoreductase, EC 1.2.1.32
   H2O + NAD + 2-Aminomuconate semialdehyde <=> 3 H+ + NADH + o-Aminomuconate  (cytosol)
2. 2-hydroxy-5-methyl-cis,cis-muconic semialdehyde:NAD+ 6-oxidoreductase, EC 1.2.1.32
   H2O + NAD + 2-Hydroxy-5-methyl-cis,cis-muconic semialdehyde <=> 2 H+ + NADH + 2-Hydroxy-5-methyl-cis,cis-muconate  (cytosol)

2-amino-3-carboxymuconate semialdehyde degradation to 2-hydroxypentadienoate
1. 2-Aminomuconate semialdehyde:NAD+ 6-oxidoreductase, EC 1.2.1.32
   H2O + NAD + 2-Aminomuconate semialdehyde <=> 3 H+ + NADH + o-Aminomuconate  (cytosol)
2. 2-hydroxy-5-methyl-cis,cis-muconic semialdehyde:NAD+ 6-oxidoreductase, EC 1.2.1.32
   H2O + NAD + 2-Hydroxy-5-methyl-cis,cis-muconic semialdehyde <=> 2 H+ + NADH + 2-Hydroxy-5-methyl-cis,cis-muconate  (cytosol)

2-aminophenol degradation
1. 2-Aminomuconate semialdehyde:NAD+ 6-oxidoreductase, EC 1.2.1.32
   H2O + NAD + 2-Aminomuconate semialdehyde <=> 3 H+ + NADH + o-Aminomuconate  (cytosol)
2. 2-hydroxy-5-methyl-cis,cis-muconic semialdehyde:NAD+ 6-oxidoreductase, EC 1.2.1.32
   H2O + NAD + 2-Hydroxy-5-methyl-cis,cis-muconic semialdehyde <=> 2 H+ + NADH + 2-Hydroxy-5-methyl-cis,cis-muconate  (cytosol)

L-leucine degradation I
1. 3-Methylcrotonoyl-CoA:carbon-dioxide ligase (ADP-forming), EC 6.4.1.4
   ATP + H2CO3 + Dimethylacryloyl-CoA => Phosphate + H+ + ADP + 3-Methylglutaconyl-CoA  (cytosol)
   Genes: k141_147_9448_8117

ISOBILE-BIOSYN
1. 3alpha-Hydroxy-5beta-cholanate:NAD+ oxidoreductase, EC 1.1.1.52
   NAD + Lithocholate <=> H+ + NADH + 3-Oxo-5beta-cholanate  (cytosol)
   Genes: k141_341_1483_3072
2. 3alpha-hydroxycholanate dehydrogenase (NAD+) utilizing DCA, EC 1.1.1.52
   NAD + Deoxycholate <=> H+ + NADH + (5beta,12alpha)-12-hydroxy-3-oxocholan-24-oate  (cytosol)
   Genes: k141_341_1483_3072

protocatechuate degradation I (meta-cleavage pathway)
1. 5-carboxymethyl-2-hydroxymuconic-semialdehyde:NAD+ oxidoreductase, EC 1.2.1.60
   H2O + NAD + 5-Carboxymethyl-2-hydroxymuconic semialdehyde <=> 2 H+ + NADH + 5-Carboxymethyl-2-hydroxymuconate  (cytosol)
   Genes: k141_343_1_1158

cyclohexanol degradation
1. 6-Oxohexanoate:NADP oxidoreductase, EC 1.2.1.63
   H2O + NADP + 6-Oxohexanoate <=> 2 H+ + NADPH + Adipate  (cytosol)

nylon-6 oligomer degradation
1. 6-Oxohexanoate:NADP oxidoreductase, EC 1.2.1.63
   H2O + NADP + 6-Oxohexanoate <=> 2 H+ + NADPH + Adipate  (cytosol)

PYR-TO-BUT-NADPH
1. (S)-3-Hydroxybutanoyl-CoA:NADP+ oxidoreductase, EC 1.1.1.36
   2 H+ + NADPH + Acetoacetyl-CoA => NADP + 3-Hydroxybutanoyl-CoA  (cytosol)
   Genes: k141_244_6061_6792

methylerythritol phosphate pathway I
1. 1-Deoxy-D-xylulose-5-phosphate pyruvate-lyase (carboxylating), EC 2.2.1.7, 4.1.3.37
   H+ + Pyruvate + Glyceraldehyde3-phosphate => CO2 + 1-deoxy-D-xylulose5-phosphate  (cytosol)
   Genes: k141_90_6201_4363

methylerythritol phosphate pathway II
1. 1-Deoxy-D-xylulose-5-phosphate pyruvate-lyase (carboxylating), EC 2.2.1.7, 4.1.3.37
   H+ + Pyruvate + Glyceraldehyde3-phosphate => CO2 + 1-deoxy-D-xylulose5-phosphate  (cytosol)
   Genes: k141_90_6201_4363

4-coumarate degradation (anaerobic)
1. vanillin:NAD oxidoreductase, EC 1.2.1.67
   H2O + NAD + Vanillin => 2 H+ + NADH + Vanillate  (cytosol)
   Genes: k141_343_4_1167
2. Vanillin: NAD oxidoreductase (34dhbald), EC 1.2.1.67
   H2O + NAD + Protocatechualdehyde <=> H+ + NADH + Protocatechuate  (cytosol)
   Genes: k141_343_4_1167

vanillin and vanillate degradation I
1. vanillin:NAD oxidoreductase, EC 1.2.1.67
   H2O + NAD + Vanillin => 2 H+ + NADH + Vanillate  (cytosol)
   Genes: k141_343_4_1167
2. Vanillin: NAD oxidoreductase (34dhbald), EC 1.2.1.67
   H2O + NAD + Protocatechualdehyde <=> H+ + NADH + Protocatechuate  (cytosol)
   Genes: k141_343_4_1167

vanillin and vanillate degradation II
1. vanillin:NAD oxidoreductase, EC 1.2.1.67
   H2O + NAD + Vanillin => 2 H+ + NADH + Vanillate  (cytosol)
   Genes: k141_343_4_1167
2. Vanillin: NAD oxidoreductase (34dhbald), EC 1.2.1.67
   H2O + NAD + Protocatechualdehyde <=> H+ + NADH + Protocatechuate  (cytosol)
   Genes: k141_343_4_1167

4-coumarate degradation (aerobic)
1. vanillin:NAD oxidoreductase, EC 1.2.1.67
   H2O + NAD + Vanillin => 2 H+ + NADH + Vanillate  (cytosol)
   Genes: k141_343_4_1167
2. Vanillin: NAD oxidoreductase (34dhbald), EC 1.2.1.67
   H2O + NAD + Protocatechualdehyde <=> H+ + NADH + Protocatechuate  (cytosol)
   Genes: k141_343_4_1167

trans-caffeate degradation (aerobic)
1. vanillin:NAD oxidoreductase, EC 1.2.1.67
   H2O + NAD + Vanillin => 2 H+ + NADH + Vanillate  (cytosol)
   Genes: k141_343_4_1167
2. Vanillin: NAD oxidoreductase (34dhbald), EC 1.2.1.67
   H2O + NAD + Protocatechualdehyde <=> H+ + NADH + Protocatechuate  (cytosol)
   Genes: k141_343_4_1167

sulfoacetaldehyde degradation II
1. sulfoacetaldehyde:NAD+ oxidoreductase, EC 1.2.1.73
   H2O + NAD + Sulfoacetaldehyde <=> 2 H+ + NADH + Sulfoacetate  (cytosol)
   Genes: k141_343_1_1158

candicidin biosynthesis
1. Acetyl-CoA carbon-dioxide ligase, EC 2.1.3.15
   Acetyl-CoA + carboxybiotin => Malonyl-CoA + BIOT  (cytosol)
   Genes: k141_147_6739_5951 and k141_147_7840_7022
2. Acetyl-CoA:carbon-dioxide ligase (ADP-forming), EC 2.1.3.15
   Acetyl-CoA + Carboxybiotin-carboxyl-carrier protein => Malonyl-CoA + Holo-[carboxylase]  (cytosol)
   Genes: k141_147_6739_5951 and k141_147_7840_7022

mycobactin biosynthesis
1. Malonyl-CoA:[acyl-carrier-protein] S-malonyltransferase, EC 2.3.1.39
   Malonyl-CoA + ACP => CoA + Malonyl-acyl-carrierprotein-  (cytosol)
   Genes: k141_244_6061_6792 or k141_342_10596_9121 or k141_244_5035_5940

mupirocin biosynthesis
1. Malonyl-CoA:[acyl-carrier-protein] S-malonyltransferase, EC 2.3.1.39
   Malonyl-CoA + ACP => CoA + Malonyl-acyl-carrierprotein-  (cytosol)
   Genes: k141_244_6061_6792 or k141_342_10596_9121 or k141_244_5035_5940

bryostatin biosynthesis
1. Malonyl-CoA:[acyl-carrier-protein] S-malonyltransferase, EC 2.3.1.39
   Malonyl-CoA + ACP => CoA + Malonyl-acyl-carrierprotein-  (cytosol)
   Genes: k141_244_6061_6792 or k141_342_10596_9121 or k141_244_5035_5940

pederin biosynthesis
1. Malonyl-CoA:[acyl-carrier-protein] S-malonyltransferase, EC 2.3.1.39
   Malonyl-CoA + ACP => CoA + Malonyl-acyl-carrierprotein-  (cytosol)
   Genes: k141_244_6061_6792 or k141_342_10596_9121 or k141_244_5035_5940

PWY-8438
1. Malonyl-CoA:[acyl-carrier-protein] S-malonyltransferase, EC 2.3.1.39
   Malonyl-CoA + ACP => CoA + Malonyl-acyl-carrierprotein-  (cytosol)
   Genes: k141_244_6061_6792 or k141_342_10596_9121 or k141_244_5035_5940

L-selenocysteine biosynthesis I (bacteria)
1. L-Serine:tRNA(Ser) ligase (AMP-forming), EC 6.1.1.11
   ATP + L-Serine + tRNA(Ser) <=> PPi + 2 H+ + AMP + L-Seryl-tRNA(Ser)  (cytosol)
   Genes: k141_201_4024_4986

queuosine biosynthesis
1. tRNA-guanine:queuine tRNA-ribosyltransferase, EC 2.4.2.29
   Base Q + tRNA guanine <=> H+ + Guanine + tRNA queuine  (cytosol)
   Genes: k141_66_4142_5254

queuosine biosynthesis III (queuosine salvage)
1. tRNA-guanine:queuine tRNA-ribosyltransferase, EC 2.4.2.29
   Base Q + tRNA guanine <=> H+ + Guanine + tRNA queuine  (cytosol)
   Genes: k141_66_4142_5254

sterol biosynthesis (methylotrophs)
1. rxn06655, EC 1.1.1.170
   3 H+ + 3 NADPH + 3 O2 + Methostenol => 4 H2O + CO2 + 3 NADP + Lathosterol  (cytosol)
   Genes: k141_342_11029_14982

tetrapyrrole biosynthesis I (from glutamate)
1. L-Glutamate:tRNA(Glu) ligase (AMP-forming), EC 6.1.1.24
   ATP + L-Glutamate + tRNA-Glu => PPi + H+ + AMP + L-Glutamyl-tRNA-Glu  (cytosol)
   Genes: k141_168_1738_3288

polymyxin resistance
1. UDP-4-deoxy-4-formamido-L-arabinose:undecaprenyl-phosphate 4-deoxy-4-formamido-L-arabinosyltransferase, EC 2.4.2.53, 2.7.8.30
   H+ + Undecaprenylphosphate + UDP-L-Ara4FN <=> UDP + Undecaprenyl phosphate alpha-L-Ara4FN  (cytosol)
   Genes: k141_338_9298_10005

glycogen biosynthesis I (from ADP-D-Glucose)
1. 1,4-alpha-glucan branching enzyme (glycogen -> bglycogen), EC 2.4.1.18
   branching glycogen => Glycogen  (cytosol)
   Genes: k141_222_6489_8045
2. 1,4-alpha-glucan branching enzyme, EC 2.4.1.18
   Amylose <=> Glycogen  (cytosol)
   Genes: k141_222_6489_8045

glycogen biosynthesis III (from alpha-maltose 1-phosphate)
1. 1,4-alpha-glucan branching enzyme (glycogen -> bglycogen), EC 2.4.1.18
   branching glycogen => Glycogen  (cytosol)
   Genes: k141_222_6489_8045
2. 1,4-alpha-glucan branching enzyme, EC 2.4.1.18
   Amylose <=> Glycogen  (cytosol)
   Genes: k141_222_6489_8045

hydrogen production I
1. electron bifurcating hydrogenase (NAD, ferredoxin), EC 1.12.1.4
   3 H+ + NADH + 2 Reducedferredoxin => NAD + 2 Oxidizedferredoxin + 2 H2  (cytosol)
   Genes: k141_213_3091_4818 and k141_213_1125_2975

L-alanine biosynthesis III
1. RXN-9787, EC 2.8.1.7
   L-Cysteine + a [ThiI sulfur-carrier protein]-L-cysteine => L-Alanine + a ThiI persulfide  (cytosol)
   Genes: k141_119_1329_178 or k141_341_4477_3542
2. RXN-9788, EC 2.8.1.7
   2 Reducedferredoxin + a ThiI persulfide + Adenylated-ThiS-Proteins => AMP + 2 Oxidizedferredoxin + a [ThiI sulfur-carrier protein]-L-cysteine + C-terminal Gly-NH-CH(2)-C(O)SH residue  (cytosol)
   Genes: k141_119_1329_178 or k141_341_4477_3542

molybdopterin biosynthesis
1. RXN-9787, EC 2.8.1.7
   L-Cysteine + a [ThiI sulfur-carrier protein]-L-cysteine => L-Alanine + a ThiI persulfide  (cytosol)
   Genes: k141_119_1329_178 or k141_341_4477_3542
2. RXN-9788, EC 2.8.1.7
   2 Reducedferredoxin + a ThiI persulfide + Adenylated-ThiS-Proteins => AMP + 2 Oxidizedferredoxin + a [ThiI sulfur-carrier protein]-L-cysteine + C-terminal Gly-NH-CH(2)-C(O)SH residue  (cytosol)
   Genes: k141_119_1329_178 or k141_341_4477_3542

[2Fe-2S] iron-sulfur cluster biosynthesis
1. RXN-9787, EC 2.8.1.7
   L-Cysteine + a [ThiI sulfur-carrier protein]-L-cysteine => L-Alanine + a ThiI persulfide  (cytosol)
   Genes: k141_119_1329_178 or k141_341_4477_3542
2. RXN-9788, EC 2.8.1.7
   2 Reducedferredoxin + a ThiI persulfide + Adenylated-ThiS-Proteins => AMP + 2 Oxidizedferredoxin + a [ThiI sulfur-carrier protein]-L-cysteine + C-terminal Gly-NH-CH(2)-C(O)SH residue  (cytosol)
   Genes: k141_119_1329_178 or k141_341_4477_3542

tRNA-uridine 2-thiolation and selenation (bacteria)
1. RXN-9787, EC 2.8.1.7
   L-Cysteine + a [ThiI sulfur-carrier protein]-L-cysteine => L-Alanine + a ThiI persulfide  (cytosol)
   Genes: k141_119_1329_178 or k141_341_4477_3542
2. RXN-9788, EC 2.8.1.7
   2 Reducedferredoxin + a ThiI persulfide + Adenylated-ThiS-Proteins => AMP + 2 Oxidizedferredoxin + a [ThiI sulfur-carrier protein]-L-cysteine + C-terminal Gly-NH-CH(2)-C(O)SH residue  (cytosol)
   Genes: k141_119_1329_178 or k141_341_4477_3542

bis(guanylyl molybdopterin) cofactor sulfurylation
1. RXN-9787, EC 2.8.1.7
   L-Cysteine + a [ThiI sulfur-carrier protein]-L-cysteine => L-Alanine + a ThiI persulfide  (cytosol)
   Genes: k141_119_1329_178 or k141_341_4477_3542
2. RXN-9788, EC 2.8.1.7
   2 Reducedferredoxin + a ThiI persulfide + Adenylated-ThiS-Proteins => AMP + 2 Oxidizedferredoxin + a [ThiI sulfur-carrier protein]-L-cysteine + C-terminal Gly-NH-CH(2)-C(O)SH residue  (cytosol)
   Genes: k141_119_1329_178 or k141_341_4477_3542

cytidylyl molybdenum cofactor sulfurylation
1. RXN-9787, EC 2.8.1.7
   L-Cysteine + a [ThiI sulfur-carrier protein]-L-cysteine => L-Alanine + a ThiI persulfide  (cytosol)
   Genes: k141_119_1329_178 or k141_341_4477_3542
2. RXN-9788, EC 2.8.1.7
   2 Reducedferredoxin + a ThiI persulfide + Adenylated-ThiS-Proteins => AMP + 2 Oxidizedferredoxin + a [ThiI sulfur-carrier protein]-L-cysteine + C-terminal Gly-NH-CH(2)-C(O)SH residue  (cytosol)
   Genes: k141_119_1329_178 or k141_341_4477_3542